Amino sugar and nucleotide sugar metabolism in Lacticaseibacillus rhamnosus
Subsystem of Lactobacillus rhamnosus strain Lrh14 (Tjmoutinho/Lactobacillus), a genome-scale metabolic model of Lacticaseibacillus rhamnosus. It holds 15 reactions and 18 genes.
The model file names no subsystems; reactions are grouped by the subsystem or pathway that their identifiers have in BiGG, VMH, KEGG or MetaCyc, so a group may be only a fragment of its pathway.

- ATP + L-Arabinose <-> ADP + H+ + beta-L-Arabinose 1-phosphate in the cytosol. ATP:L-arabinose 1-phosphotransferase (EC 2.7.1.46), encoded by 47715_._167_._peg_._2663 or 47715_._167_._peg_._2668.
- CDPparatose <-> CDPtyvelose in the cytosol. CDP-3,6-dideoxy-D-glucose 2-epimerase (EC 5.1.3.10), encoded by 47715_._167_._peg_._2259 or 47715_._167_._peg_._2260.
- N-Acetyl-D-glucosamine 6-phosphate <-> N-Acetyl-D-glucosamine1-phosphate in the cytosol. N-Acetyl-D-glucosamine 1-phosphate 1,6-phosphomutase (EC 5.4.2.3), encoded by 47715_._167_._peg_._2392.
- UTP + N-Acetyl-D-glucosamine1-phosphate <-> PPi + UDP-N-acetylglucosamine in the cytosol. UTP:N-acetyl-alpha-D-glucosamine-1-phosphate uridylyltransferase (EC 2.7.7.23), encoded by (47715_._167_._peg_._1029 and 47715_._167_._peg_._1029) or 47715_._167_._peg_._2481.
- H2O + UDP-N-acetylglucosamine -> UDP + N-Acetyl-D-mannosamine in the cytosol. UDP-N-acetyl-D-glucosamine 2-epimerase (EC 3.2.1.183, 5.1.3.14), encoded by 47715_._167_._peg_._2259 or 47715_._167_._peg_._2260.
- UDP-N-acetylglucosamine <-> UDP-N-acetyl-D-galactosamine in the cytosol. UDP-N-acetyl-D-glucosamine 4-epimerase (EC 5.1.3.2, 5.1.3.7), encoded by 47715_._167_._peg_._1362 or 47715_._167_._peg_._2503.
- UDP-N-acetylglucosamine <-> UDP-N-acetyl-D-mannosamine in the cytosol. UDP-N-acetyl-D-glucosamine 2-epimerase (EC 5.1.3.14), encoded by 47715_._167_._peg_._2259 or 47715_._167_._peg_._2260.
- UDP-N-acetylglucosamine + Phosphoenolpyruvate <-> Phosphate + UDP-N-acetylglucosamine enolpyruvate in the cytosol. Phosphoenolpyruvate:UDP-N-acetyl-D-glucosamine 1-carboxyvinyl-transferase (EC 2.5.1.7), encoded by 47715_._167_._peg_._1048.
- NADP + UDP-MurNAc <-> NADPH + H+ + UDP-N-acetylglucosamine enolpyruvate in the cytosol. UDP-N-acetylmuramate:NADP+ oxidoreductase (EC 1.1.1.158, 1.3.1.98), encoded by 47715_._167_._peg_._1723.
- H2O + N-Acetyl-D-glucosamine 6-phosphate <-> Acetate + D-Glucosamine phosphate in the cytosol. N-Acetyl-D-glucosamine-6-phosphate amidohydrolase (EC 3.5.1.25), encoded by 47715_._167_._peg_._2380 or 47715_._167_._peg_._2652.
- H2O + D-Glucosamine phosphate -> NH3 + D-fructose-6-phosphate in the cytosol. D-glucosamine-6-phosphate aminohydrolase (ketol isomerizing) (EC 3.5.99.6), encoded by 47715_._167_._peg_._1451.
- D-Glucosamine1-phosphate <-> D-Glucosamine phosphate in the cytosol. D-Glucosamine 1-phosphate 1,6-phosphomutase (EC 5.4.2.10), encoded by 47715_._167_._peg_._1163 or 47715_._167_._peg_._1707.
- UDP-glucose <-> H2O + UDP-4-oxo-6-deoxy-D-glucose in the cytosol. UDP-glucose 4,6-hydro-lyase (UDP-4-dehydro-6-deoxy-D-glucose-forming) (EC 4.2.1.76), encoded by 47715_._167_._peg_._502.
- Acetyl-CoA + D-Glucosamine1-phosphate -> CoA + H+ + N-Acetyl-D-glucosamine1-phosphate in the cytosol. Acetyl-CoA:D-glucosamine-1-phosphate N-acetyltransferase (EC 2.3.1.157), encoded by 47715_._167_._peg_._1029 and 47715_._167_._peg_._1029.
- ATP + D-Galacturonate <-> ADP + H+ + D-Galacturonate 1-phosphate in the cytosol. ATP:D-galacturonate 1-phosphotransferase (EC 2.7.1.44), encoded by 47715_._167_._peg_._2294.